One subsystem of Model Exported from COBRA Toolbox (emilpaulitz/PCM), a genome-scale metabolic model of an organism or community that the file does not name: 6 reactions and 10 genes.

1. Chorismate pyruvate-lyase (amino-accepting), EC 4.1.3.27
   Glutamine + Chorismate → Pyruvate + Glutamate + H+, proton + Anthranilate  (chloroplast)
   Genes: (At1g24807 and At2g29690 and At3g55870 and At5g57890) or (At1g24909 and At2g29690 and At3g55870 and At5g57890) or (At1g25220 and At2g29690 and At3g55870 and At5g57890) or (At1g24807 and At2g29690 and At5g05730 and At5g57890) or (At1g24909 and At2g29690 and At5g05730 and At5g57890) or (At1g25220 and At2g29690 and At5g05730 and At5g57890)
   Note: GPR curated from Uniprot stating that this enzyme is aheterotetramer, and a phylogenetic tree from an MSA of allgenes from KEGG associated to this reaction to find out whichof the genes not manually curated in Uniprot is an isoform ofwhich manually curated subunit.

2. (1S,2R)-1-C-(indol-3-yl)glycerol 3-phosphate D-glyceraldehyde-3-phosphate-lyase, EC 4.2.1.20, 4.1.2.8
   Indoleglycerol phosphate ⇌ 2 H+, proton + Glyceraldehyde 3-phosphate + Indole  (chloroplast)
   Genes: (At3g54640 and lcl_JAHRHJ020000009.1_prot_KAH9300847.1_937) or (At3g54640 and lcl_JAHRHJ020000009.1_prot_KAH9300847.1_937)

3. N-(5-Phospho-beta-D-ribosyl)anthranilate ketol-isomerase, EC 5.3.1.24
   3 H+, proton + N-(5-Phospho-D-ribosyl)anthranilate → 1-(2-Carboxyphenylamino)-1-deoxy-D-ribulose 5-phosphate  (chloroplast)

4. 1-(2-Carboxyphenylamino)-1-deoxy-D-ribulose-5-phosphate carboxy-lyase(cyclizing), EC 4.1.1.48
   1-(2-Carboxyphenylamino)-1-deoxy-D-ribulose 5-phosphate → H2O, water + CO2, carbon dioxide + Indoleglycerol phosphate  (chloroplast)

5. L-serine hydro-lyase (adding indole; L-tryptophan-forming), EC 4.2.1.20
   Serine + Indole → H2O, water + L-Tryptophan  (chloroplast)
   Genes: (At3g54640 and lcl_JAHRHJ020000009.1_prot_KAH9300847.1_937) or (At3g54640 and lcl_JAHRHJ020000009.1_prot_KAH9300847.1_937)

6. N-(5-Phospho-D-ribosyl)anthranilate:pyrophosphate phosphoribosyl-transferase, EC 2.4.2.18
   Diphosphate, Pyrophosphate + N-(5-Phospho-D-ribosyl)anthranilate ⇌ Anthranilate + 5-Phosphoribosyl 1-pyrophosphate  (chloroplast)
   Genes: KI387_024760

Subsystem: MetaCyc:L-tryptophan biosynthesis